Path2Models BMID000000141223: Thiamine metabolism
Organism: Xenorhabdus nematophila (strain ATCC 19061 / DSM 3370 / LMG 1036 / NCIB 9965 / AN6)
14 reactions and 15 genes.
The model assigns no subsystems; reactions are grouped by the KEGG pathway of their KEGG reaction, so a group may be only a fragment of its pathway. Arrows are two-way because the pipeline did not curate directions.

1. L-cysteine:[ThiI] sulfurtransferase (MNXR48815_i), EC 2.8.1.7
   L-cysteine zwitterion + [Enzyme]-cysteine ⇌ L-alanine zwitterion + [Enzyme]-S-sulfanylcysteine  (intracellular)
   Genes: XNC1_RS07335 or XNC1_RS13855
   KEGG R07460

2. R07461 (MNXR17315_i)
   [Enzyme]-S-sulfanylcysteine + C15813 ⇌ C15814  (intracellular)
   Genes: thiI
   KEGG R07461

3. ATP:4-amino-2-methyl-5-phosphomethylpyrimidine phosphotransferase (MNXR55840_i), EC 2.7.4.7
   2-Methyl-4-amino-5-hydroxymethylpyrimidine diphosphate + ADP ⇌ ATP + 4-amino-2-methyl-5-phosphonatomethylpyrimidine(2-)  (intracellular)
   Genes: thiD or MetaCyc_GHY4_2682_MONOMER
   KEGG R04509

4. ATP:4-amino-5-hydroxymethyl-2-methylpyrimidine 5-phosphotransferase (MNXR2985_i), EC 2.7.1.49
   H(+) + ADP + 4-amino-2-methyl-5-phosphonatomethylpyrimidine(2-) ⇌ ATP + 4-amino-5-hydroxymethyl-2-methylpyrimidine  (intracellular)
   Genes: thiD or MetaCyc_GHY4_2682_MONOMER
   KEGG R03471

5. R03472 (MNXR15334_i)
   4-amino-5-hydroxymethyl-2-methylpyrimidine ⇌ 5-amino-1-(5-phosphonato-D-ribosyl)imidazol-3-ium  (intracellular)
   Genes: thiC
   KEGG R03472

6. 2-methyl-4-amino-5-hydroxymethylpyrimidine-diphosphate:4-methyl-5-(2-phosphoethyl)-thiazole 2-methyl-4-aminopyridine-5-methenyltransferase (MNXR55960_i), EC 2.5.1.3
   H(+) + 2-Methyl-4-amino-5-hydroxymethylpyrimidine diphosphate + 4-methyl-5-(2-phosphonatooxyethyl)thiazole(2-) ⇌ diphosphate(3-) + thiamine(1+) monophosphate(2-)  (intracellular)
   Genes: thiE or MetaCyc_GHY4_591_MONOMER
   KEGG R03223

7. ATP:[ThiS] adenylyltransferase (MNXR17314_i), EC 2.7.7.73
   diphosphate(3-) + C15813 ⇌ C15810 + ATP  (intracellular)
   Genes: XNC1_RS02535
   KEGG R07459

8. ATP:thiamin-phosphate phosphotransferase (MNXR55959_i), EC 2.7.4.16
   ATP + thiamine(1+) monophosphate(2-) ⇌ ADP + Thiamine diphosphate  (intracellular)
   Genes: thiL or MetaCyc_GHY4_773_MONOMER or MetaCyc_GHY4_2117_MONOMER
   KEGG R00617

9. Thiamin diphosphate phosphohydrolase (MNXR55934_i), EC 3.6.1.15
   H2O + Thiamine diphosphate ⇌ H(+) + thiamine(1+) monophosphate(2-) + phosphate  (intracellular)
   Genes: thiL
   KEGG R00615

10. ATP:thiamine phosphotransferase (MNXR59332_i), EC 2.7.1.89
   H(+) + thiamine(1+) monophosphate(2-) + ADP ⇌ ATP + Thiamine  (intracellular)
   Genes: XNC1_RS11380
   KEGG R02134

11. thiamin monophosphate phosphohydrolase (MNXR59333_i), EC 3.1.3.-
   H2O + thiamine(1+) monophosphate(2-) ⇌ phosphate + Thiamine  (intracellular)
   Genes: XNC1_RS11380
   KEGG R02135

12. 1-Deoxy-D-xylulose-5-phosphate pyruvate-lyase (carboxylating) (MNXR1819_i), EC 2.2.1.7
   H(+) + pyruvate + D-glyceraldehyde 3-phosphate ⇌ CO(2) + 1-deoxy-D-xylulose 5-phosphate(2-)  (intracellular)
   Genes: dxs or MetaCyc_GHY4_1006_MONOMER
   KEGG R05636

13. 2-(2-carboxy-4-methylthiazol-5-yl)ethyl phosphate isomerase (MNXR19154_i), EC 5.3.99.10
   2-(2-carboxy-4-methylthiazol-5-yl)ethyl phosphate ⇌ (R,Z)- 2-(2-carboxy-4-methylthiazol-5(2H)-ylidene)ethyl phosphate  (intracellular)
   KEGG R09977

14. ATP:4-methyl-5-(2-hydroxyethyl)-thiazole 2-phosphotransferase (MNXR2946_i), EC 2.7.1.50
   H(+) + ADP + 4-methyl-5-(2-phosphonatooxyethyl)thiazole(2-) ⇌ ATP + 5-(2-hydroxyethyl)-4-methylthiazole  (intracellular)
   Genes: MetaCyc_GHY4_591_MONOMER
   KEGG R04448